Pathway: Metabolic pathways - Lactococcus lactis AI06 (part 2 of 5)
KEGG pathway llj01100
Organism: Lactococcus lactis AI06 (Prokaryotes > Bacteria > Bacilli > Lactococcus)
Genes are placed on KEGG's reference pathway by orthology. The organism may not use every step.

## Methionine biosynthesis, aspartate => homoserine => methionine (module M00017, complete in this genome)
6. From the product of step 3: L-Homoserine <=> O-Phospho-L-homoserine. ATP + L-Homoserine <=> ADP + O-Phospho-L-homoserine (R01771, EC 2.7.1.39). Catalysed by homoserine kinase: thrB (LG36_1221).
7. O-Phospho-L-homoserine <=> L-Cystathionine. Reaction R13363. No gene is listed for this step.
8. L-Cystathionine <=> L-Homocysteine. L-Cystathionine + H2O <=> L-Homocysteine + Ammonia + Pyruvate (R01286, EC 4.4.1.13). Catalysed by cysteine-S-conjugate beta-lyase: cblB (LG36_0767); cysteine-S-conjugate beta-lyase: cblA (LG36_1872).
9. L-Homocysteine <=> L-Methionine. 5-Methyltetrahydropteroyltri-L-glutamate + L-Homocysteine <=> Tetrahydropteroyltri-L-glutamate + L-Methionine (R04405, EC 2.1.1.14). Catalysed by 5-methyltetrahydropteroyltriglutamate--homocysteine methyltransferase: metE (LG36_1146).

## Citrate cycle, first carbon oxidation, oxaloacetate => 2-oxoglutarate (module M00010, complete in this genome)
1. Oxaloacetate + Acetyl-CoA <=> Citrate. Citrate + CoA <=> Acetyl-CoA + H2O + Oxaloacetate (R00351, EC 2.3.3.1, 2.3.3.5). Catalysed by citrate synthase: gltA (LG36_0615).
2. Citrate <=> Isocitrate. Citrate <=> cis-Aconitate + H2O (R01325, EC 4.2.1.3). Catalysed by aconitate hydratase: citB (LG36_0616). Then: Isocitrate <=> cis-Aconitate + H2O (R01900, EC 4.2.1.3). Catalysed by aconitate hydratase: citB. Alternatively: Citrate <=> Isocitrate (R01324, EC 4.2.1.3). Catalysed by aconitate hydratase: citB.
3. Isocitrate <=> 2-Oxoglutarate. Isocitrate + NADP+ <=> Oxalosuccinate + NADPH + H+ (R01899, EC 1.1.1.42). Catalysed by isocitrate dehydrogenase: icd (LG36_0617). Then: Oxalosuccinate <=> 2-Oxoglutarate + CO2 (R00268, EC 1.1.1.42). Catalysed by isocitrate dehydrogenase: icd. Alternatively: Isocitrate + NADP+ <=> 2-Oxoglutarate + CO2 + NADPH + H+ (R00267, EC 1.1.1.42). Catalysed by isocitrate dehydrogenase: icd.

## UDP-MurNAc biosynthesis, Fru-6P => UDP-MurNAc (module M00995, complete in this genome)
1. D-Fructose 6-phosphate <=> D-Glucosamine 6-phosphate. L-Glutamine + D-Fructose 6-phosphate <=> L-Glutamate + D-Glucosamine 6-phosphate (R00768, EC 2.6.1.16). Catalysed by glutamine---fructose-6-phosphate transaminase (isomerizing): glmS (LG36_1320).
2. D-Glucosamine 6-phosphate <=> alpha-D-Glucosamine 1-phosphate. alpha-D-Glucosamine 1-phosphate <=> D-Glucosamine 6-phosphate (R02060, EC 5.4.2.10). Catalysed by phosphoglucosamine mutase: glmM (LG36_0424).
3. alpha-D-Glucosamine 1-phosphate <=> N-Acetyl-alpha-D-glucosamine 1-phosphate. Acetyl-CoA + alpha-D-Glucosamine 1-phosphate <=> CoA + N-Acetyl-alpha-D-glucosamine 1-phosphate (R05332, EC 2.3.1.157). Catalysed by bifunctional UDP-N-acetylglucosamine pyrophosphorylase / glucosamine-1-phosphate N-acetyltransferase: glmU (LG36_1838).
4. N-Acetyl-alpha-D-glucosamine 1-phosphate <=> UDP-N-acetyl-alpha-D-glucosamine. UTP + N-Acetyl-alpha-D-glucosamine 1-phosphate <=> Diphosphate + UDP-N-acetyl-alpha-D-glucosamine (R00416, EC 2.7.7.23). Catalysed by bifunctional UDP-N-acetylglucosamine pyrophosphorylase / glucosamine-1-phosphate N-acetyltransferase: glmU.
5. UDP-N-acetyl-alpha-D-glucosamine <=> UDP-N-acetyl-3-(1-carboxyvinyl)-D-glucosamine. Phosphoenolpyruvate + UDP-N-acetyl-alpha-D-glucosamine <=> UDP-N-acetyl-3-(1-carboxyvinyl)-D-glucosamine + Orthophosphate (R00660, EC 2.5.1.7). Catalysed by UDP-N-acetylglucosamine 1-carboxyvinyltransferase: murA1 (LG36_0311), murA2 (LG36_0474).
6. UDP-N-acetyl-3-(1-carboxyvinyl)-D-glucosamine <=> UDP-N-acetylmuramate. UDP-N-acetylmuramate + NAD+ <=> UDP-N-acetyl-3-(1-carboxyvinyl)-D-glucosamine + NADH + H+ (R03191, EC 1.3.1.98). Catalysed by UDP-N-acetylmuramate dehydrogenase: murB (LG36_1219). Alternatively: UDP-N-acetylmuramate + NADP+ <=> UDP-N-acetyl-3-(1-carboxyvinyl)-D-glucosamine + NADPH + H+ (R03192, EC 1.3.1.98). Catalysed by UDP-N-acetylmuramate dehydrogenase: murB.

## Tryptophan biosynthesis, chorismate => tryptophan (module M00023, complete in this genome)
1. Chorismate <=> Anthranilate. Chorismate + Ammonia <=> Anthranilate + Pyruvate + H2O (R00985, EC 4.1.3.27). Catalysed by anthranilate synthase component I: trpE (LG36_0909); anthranilate synthase component II: trpG (LG36_0910). Alternatively: Chorismate + L-Glutamine <=> Anthranilate + Pyruvate + L-Glutamate (R00986, EC 4.1.3.27). Catalysed by anthranilate synthase component I: trpE; anthranilate synthase component II: trpG.
2. Anthranilate <=> N-(5-Phospho-D-ribosyl)anthranilate. N-(5-Phospho-D-ribosyl)anthranilate + Diphosphate <=> Anthranilate + 5-Phospho-alpha-D-ribose 1-diphosphate (R01073, EC 2.4.2.18). Catalysed by anthranilate phosphoribosyltransferase: trpD (LG36_0911).
3. N-(5-Phospho-D-ribosyl)anthranilate <=> 1-(2-Carboxyphenylamino)-1-deoxy-D-ribulose 5-phosphate (R03509, EC 5.3.1.24). Catalysed by phosphoribosylanthranilate isomerase: trpF (LG36_0914).
4. 1-(2-Carboxyphenylamino)-1-deoxy-D-ribulose 5-phosphate <=> Indoleglycerol phosphate. 1-(2-Carboxyphenylamino)-1-deoxy-D-ribulose 5-phosphate <=> Indoleglycerol phosphate + CO2 + H2O (R03508, EC 4.1.1.48). Catalysed by indole-3-glycerol phosphate synthase: trpC (LG36_0913).
5. Indoleglycerol phosphate <=> L-Tryptophan. L-Serine + Indoleglycerol phosphate <=> L-Tryptophan + D-Glyceraldehyde 3-phosphate + H2O (R02722, EC 4.2.1.20). Catalysed by tryptophan synthase alpha chain: trpA (LG36_0917); tryptophan synthase beta chain: trpB (LG36_0916).

## Ornithine biosynthesis, glutamate => ornithine (module M00028, complete in this genome)
1. L-Glutamate <=> N-Acetyl-L-glutamate. Acetyl-CoA + L-Glutamate <=> CoA + N-Acetyl-L-glutamate (R00259, EC 2.3.1.1). Catalysed by glutamate N-acetyltransferase / amino-acid N-acetyltransferase: argJ (LG36_0784).
2. N-Acetyl-L-glutamate <=> N-Acetyl-L-glutamate 5-phosphate. ATP + N-Acetyl-L-glutamate <=> ADP + N-Acetyl-L-glutamate 5-phosphate (R02649, EC 2.7.2.8). Catalysed by acetylglutamate kinase: argB (LG36_0786).
3. N-Acetyl-L-glutamate 5-phosphate <=> N-Acetyl-L-glutamate 5-semialdehyde. N-Acetyl-L-glutamate 5-semialdehyde + Orthophosphate + NADP+ <=> N-Acetyl-L-glutamate 5-phosphate + NADPH + H+ (R03443, EC 1.2.1.38). Catalysed by N-acetyl-gamma-glutamyl-phosphate reductase: LG36_0783.
4. N-Acetyl-L-glutamate 5-semialdehyde <=> N-Acetylornithine. N-Acetylornithine + 2-Oxoglutarate <=> N-Acetyl-L-glutamate 5-semialdehyde + L-Glutamate (R02283, EC 2.6.1.11). Catalysed by acetylornithine/N-succinyldiaminopimelate aminotransferase: argD (LG36_0785).
5. N-Acetylornithine <=> L-Ornithine. N-Acetylornithine + H2O <=> Acetate + L-Ornithine (R00669, EC 3.5.1.16). Catalysed by acetylornithine deacetylase: argE (LG36_0489). Alternatively: N-Acetylornithine + L-Glutamate <=> L-Ornithine + N-Acetyl-L-glutamate (R02282, EC 2.3.1.35). Catalysed by glutamate N-acetyltransferase / amino-acid N-acetyltransferase: argJ.

## Glucuronate degradation, glucuronate => pyruvate + glyceraldehyde-3P (module M00061, complete in this genome)
1. D-Glucuronate <=> D-Fructuronate (R01482, EC 5.3.1.12). Catalysed by glucuronate isomerase: uxaC (LG36_1580).
2. D-Fructuronate <=> D-Mannonate. D-Mannonate + NAD+ <=> D-Fructuronate + NADH + H+ (R02454, EC 1.1.1.57). Catalysed by fructuronate reductase: uxuB (LG36_1585).
3. D-Mannonate <=> 2-Dehydro-3-deoxy-D-gluconate. D-Mannonate <=> 2-Dehydro-3-deoxy-D-gluconate + H2O (R05606, EC 4.2.1.8). Catalysed by mannonate dehydratase: uxuA (LG36_1583).
4. 2-Dehydro-3-deoxy-D-gluconate <=> 2-Dehydro-3-deoxy-6-phospho-D-gluconate. ATP + 2-Dehydro-3-deoxy-D-gluconate <=> ADP + 2-Dehydro-3-deoxy-6-phospho-D-gluconate (R01541, EC 2.7.1.45). Catalysed by 2-dehydro-3-deoxygluconokinase: kdgK (LG36_1579).
5. 2-Dehydro-3-deoxy-6-phospho-D-gluconate <=> Pyruvate + D-Glyceraldehyde 3-phosphate. 2-Dehydro-3-deoxy-6-phospho-D-gluconate <=> D-Glyceraldehyde 3-phosphate + Pyruvate (R05605, EC 4.1.2.14). Catalysed by 2-dehydro-3-deoxyphosphogluconate aldolase / (4S)-4-hydroxy-2-oxoglutarate aldolase: kdgA (LG36_1578).

## Pentose phosphate pathway, oxidative phase, glucose-6P => ribulose-5P (module M00006, complete in this genome)
1. beta-D-Glucose 6-phosphate <=> D-Glucono-1,5-lactone 6-phosphate. beta-D-Glucose 6-phosphate + NADP+ <=> D-Glucono-1,5-lactone 6-phosphate + NADPH + H+ (R02736, EC 1.1.1.363, 1.1.1.49). Catalysed by glucose-6-phosphate 1-dehydrogenase: zwf (LG36_2159). Alternatively: beta-D-Glucose 6-phosphate + NAD+ <=> D-Glucono-1,5-lactone 6-phosphate + NADH + H+ (R10907, EC 1.1.1.363). Catalysed by glucose-6-phosphate 1-dehydrogenase: zwf.
2. D-Glucono-1,5-lactone 6-phosphate <=> 6-Phospho-D-gluconate. D-Glucono-1,5-lactone 6-phosphate + H2O <=> 6-Phospho-D-gluconate (R02035, EC 3.1.1.31). Catalysed by 6-phosphogluconolactonase: ywcC (LG36_2088).
3. 6-Phospho-D-gluconate <=> D-Ribulose 5-phosphate. 6-Phospho-D-gluconate + NADP+ <=> D-Ribulose 5-phosphate + CO2 + NADPH + H+ (R01528, EC 1.1.1.44). Catalysed by 6-phosphogluconate dehydrogenase: gnd (LG36_0586), gntZ (LG36_2119). Alternatively: 6-Phospho-D-gluconate + NAD+ <=> D-Ribulose 5-phosphate + CO2 + NADH + H+ (R10221, EC 1.1.1.343). Catalysed by 6-phosphogluconate dehydrogenase: gnd, gntZ.

## C1-unit interconversion, prokaryotes (module M00140, complete in this genome)
1. Tetrahydrofolate <=> 5,10-Methylenetetrahydrofolate. 5,10-Methylenetetrahydrofolate + Glycine + H2O <=> Tetrahydrofolate + L-Serine (R00945, EC 2.1.2.1). Catalysed by glycine hydroxymethyltransferase: glyA (LG36_0565).
2. 5,10-Methylenetetrahydrofolate <=> 5,10-Methenyltetrahydrofolate. 5,10-Methylenetetrahydrofolate + NADP+ <=> 5,10-Methenyltetrahydrofolate + NADPH (R01220, EC 1.5.1.5). Catalysed by methylenetetrahydrofolate dehydrogenase (NADP+) / methenyltetrahydrofolate cyclohydrolase: folD (LG36_1485).
3. 5,10-Methenyltetrahydrofolate <=> 10-Formyltetrahydrofolate. 5,10-Methenyltetrahydrofolate + H2O <=> 10-Formyltetrahydrofolate + H+ (R01655, EC 3.5.4.9). Catalysed by methylenetetrahydrofolate dehydrogenase (NADP+) / methenyltetrahydrofolate cyclohydrolase: folD.
4. 10-Formyltetrahydrofolate <=> Tetrahydrofolate. Tetrahydrofolate + Formate + ATP <=> ADP + Orthophosphate + 10-Formyltetrahydrofolate (R00943, EC 6.3.4.3). Catalysed by formate--tetrahydrofolate ligase: fhs (LG36_1390).

## Coenzyme A biosynthesis, pantothenate => CoA (module M00120, complete in this genome)
1. Pantothenate <=> D-4'-Phosphopantothenate. ATP + Pantothenate <=> ADP + D-4'-Phosphopantothenate (R03018, EC 2.7.1.33). Catalysed by type I pantothenate kinase: coaA (LG36_0936).
2. D-4'-Phosphopantothenate <=> (R)-4'-Phosphopantothenoyl-L-cysteine. CTP + D-4'-Phosphopantothenate + L-Cysteine <=> CMP + Diphosphate + (R)-4'-Phosphopantothenoyl-L-cysteine (R04231, EC 6.3.2.5). Catalysed by phosphopantothenate---cysteine ligase (CTP): dfpB (LG36_0499).
3. (R)-4'-Phosphopantothenoyl-L-cysteine <=> Pantetheine 4'-phosphate. (R)-4'-Phosphopantothenoyl-L-cysteine <=> Pantetheine 4'-phosphate + CO2 (R03269, EC 4.1.1.36). Catalysed by phosphopantothenoylcysteine decarboxylase: dfpA (LG36_0498).
4. Pantetheine 4'-phosphate <=> Dephospho-CoA. ATP + Pantetheine 4'-phosphate <=> Diphosphate + Dephospho-CoA (R03035, EC 2.7.7.3). Catalysed by pantetheine-phosphate adenylyltransferase: coaD (LG36_2096).
5. Dephospho-CoA <=> CoA. ATP + Dephospho-CoA <=> ADP + CoA (R00130, EC 2.7.1.24). Catalysed by dephospho-CoA kinase: coaE (LG36_0611).

## Galactose degradation, Leloir pathway, galactose => alpha-D-glucose-1P (module M00632, complete in this genome)
1. D-Galactose <=> alpha-D-Galactose (R10619, EC 5.1.3.3). Catalysed by aldose 1-epimerase: LG36_0666, xylM (LG36_0863), galM (LG36_1922).
2. alpha-D-Galactose <=> alpha-D-Galactose 1-phosphate. ATP + alpha-D-Galactose <=> ADP + alpha-D-Galactose 1-phosphate (R01092, EC 2.7.1.6). Catalysed by galactokinase: galK (LG36_1921).
3. alpha-D-Galactose 1-phosphate + UDP-glucose <=> UDP-alpha-D-galactose + D-Glucose 1-phosphate. UDP-glucose + alpha-D-Galactose 1-phosphate <=> D-Glucose 1-phosphate + UDP-alpha-D-galactose (R00955, EC 2.7.7.12). Catalysed by UDPglucose--hexose-1-phosphate uridylyltransferase: galT (LG36_1920).
4. UDP-alpha-D-galactose <=> UDP-glucose. UDP-glucose <=> UDP-alpha-D-galactose (R00291, EC 5.1.3.2). Catalysed by UDP-glucose 4-epimerase: galE (LG36_1917).

## Leucine biosynthesis, 2-oxoisovalerate => 2-oxoisocaproate (module M00432, complete in this genome)
1. 3-Methyl-2-oxobutanoic acid + Acetyl-CoA <=> alpha-Isopropylmalate. alpha-Isopropylmalate + CoA <=> Acetyl-CoA + 3-Methyl-2-oxobutanoic acid + H2O (R01213, EC 2.3.3.13). Catalysed by 2-isopropylmalate synthase: leuA (LG36_1182).
2. alpha-Isopropylmalate => (2R,3S)-3-Isopropylmalate. alpha-Isopropylmalate <=> 2-Isopropylmaleate + H2O (R03968, EC 4.2.1.33). Catalysed by 3-isopropylmalate/(R)-2-methylmalate dehydratase large subunit: leuC (LG36_1180); 3-isopropylmalate/(R)-2-methylmalate dehydratase small subunit: leuD (LG36_1179). Then: (2R,3S)-3-Isopropylmalate <=> 2-Isopropylmaleate + H2O (R04001, EC 4.2.1.33). Catalysed by 3-isopropylmalate/(R)-2-methylmalate dehydratase large subunit: leuC; 3-isopropylmalate/(R)-2-methylmalate dehydratase small subunit: leuD.
3. (2R,3S)-3-Isopropylmalate <=> 4-Methyl-2-oxopentanoate. (2R,3S)-3-Isopropylmalate + NAD+ <=> (2S)-2-Isopropyl-3-oxosuccinate + NADH + H+ (R04426, EC 1.1.1.85). Catalysed by 3-isopropylmalate dehydrogenase: leuB (LG36_1181). Then: 4-Methyl-2-oxopentanoate + CO2 <=> (2S)-2-Isopropyl-3-oxosuccinate (R01652). Non-enzymatic.

## Fatty acid biosynthesis, initiation (module M00082, complete in this genome)
1. Acetyl-CoA <=> Malonyl-CoA. ATP + Acetyl-CoA + HCO3- <=> ADP + Orthophosphate + Malonyl-CoA (R00742, EC 6.4.1.2). Catalysed by acetyl-CoA carboxylase, biotin carboxylase subunit: accC (LG36_0764); acetyl-CoA carboxylase carboxyl transferase subunit alpha: accA (LG36_0766); acetyl-CoA carboxylase carboxyl transferase subunit beta: accD (LG36_0765); acetyl-CoA carboxylase biotin carboxyl carrier protein: LG36_0761.
2. Malonyl-CoA <=> Malonyl-[acyl-carrier protein]. Malonyl-CoA + Acyl-carrier protein <=> CoA + Malonyl-[acyl-carrier protein] (R01626, EC 2.3.1.39). Catalysed by [acyl-carrier-protein] S-malonyltransferase: fabD (LG36_0758).
3. From the substrate of step 1: Acetyl-CoA <=> Acetyl-[acyl-carrier protein]. Reaction R01624. No gene is listed for this step.
4. Acetyl-[acyl-carrier protein] + Malonyl-[acyl-carrier protein] <=> Acetoacetyl-[acp]. Reaction R04355 (fabF), as in step 1 of module M00083.
  Alternative to steps 3-4: Acetyl-CoA + Malonyl-[acyl-carrier protein] <=> Acetoacetyl-[acp]. Acetyl-CoA + Malonyl-[acyl-carrier protein] <=> Acetoacetyl-[acp] + CoA + CO2 (R10707, EC 2.3.1.180). Catalysed by 3-oxoacyl-[acyl-carrier-protein] synthase III: fabH (LG36_0756).

## Pyruvate oxidation, pyruvate => acetyl-CoA (module M00307, complete in this genome)
1. Pyruvate + Thiamin diphosphate => 2-(alpha-Hydroxyethyl)thiamine diphosphate. Pyruvate + Thiamin diphosphate <=> 2-(alpha-Hydroxyethyl)thiamine diphosphate + CO2 (R00014, EC 1.2.4.1, 2.2.1.6). Catalysed by pyruvate dehydrogenase E1 component subunit alpha: pdhA (LG36_0039); pyruvate dehydrogenase E1 component subunit beta: pdhB (LG36_0038); acetolactate synthase I/II/III large subunit: ilvB, als; acetolactate synthase I/III small subunit: ilvH.
2. 2-(alpha-Hydroxyethyl)thiamine diphosphate + Enzyme N6-(lipoyl)lysine <=> [Dihydrolipoyllysine-residue acetyltransferase] S-acetyldihydrolipoyllysine + Thiamin diphosphate (R03270, EC 1.2.4.1). Catalysed by pyruvate dehydrogenase E1 component subunit alpha: pdhA; pyruvate dehydrogenase E1 component subunit beta: pdhB.
3. [Dihydrolipoyllysine-residue acetyltransferase] S-acetyldihydrolipoyllysine => Acetyl-CoA + Enzyme N6-(dihydrolipoyl)lysine. Acetyl-CoA + Enzyme N6-(dihydrolipoyl)lysine <=> CoA + [Dihydrolipoyllysine-residue acetyltransferase] S-acetyldihydrolipoyllysine (R02569, EC 2.3.1.12). Catalysed by pyruvate dehydrogenase E2 component (dihydrolipoyllysine-residue acetyltransferase): pdhC (LG36_0037).
  Alternative to steps 1-3: Pyruvate <=> Acetyl-CoA. Pyruvate + CoA + NAD+ <=> Acetyl-CoA + CO2 + NADH + H+ (R00209, EC 1.2.1.104). Catalysed by pyruvate dehydrogenase E1 component subunit alpha: pdhA; pyruvate dehydrogenase E1 component subunit beta: pdhB; dihydrolipoyl dehydrogenase: pdhD (LG36_0036); pyruvate dehydrogenase E2 component (dihydrolipoyllysine-residue acetyltransferase): pdhC. Alternatively: 2 Reduced ferredoxin + Acetyl-CoA + CO2 + 2 H+ <=> 2 Oxidized ferredoxin + Pyruvate + CoA (R01196, EC 1.2.7.1). Catalysed by pyruvate-ferredoxin/flavodoxin oxidoreductase: nifJ (LG36_0421). Alternatively: Pyruvate + CoA + Oxidized flavodoxin <=> Acetyl-CoA + CO2 + Reduced flavodoxin (R10866, EC 1.2.8.1). Catalysed by pyruvate-ferredoxin/flavodoxin oxidoreductase: nifJ.
4. Enzyme N6-(dihydrolipoyl)lysine <=> Enzyme N6-(lipoyl)lysine. Enzyme N6-(dihydrolipoyl)lysine + NAD+ <=> Enzyme N6-(lipoyl)lysine + NADH + H+ (R07618, EC 1.8.1.4). Catalysed by dihydrolipoyl dehydrogenase: pdhD.

## dTDP-L-Rha biosynthesis, Glc-1P => dTDP-L-Rha (module M00793, complete in this genome)
1. D-Glucose 1-phosphate <=> dTDP-glucose. dTTP + D-Glucose 1-phosphate <=> Diphosphate + dTDP-glucose (R02328, EC 2.7.7.24). Catalysed by glucose-1-phosphate thymidylyltransferase: rmlA (LG36_0171).
2. dTDP-glucose <=> dTDP-4-oxo-6-deoxy-D-glucose. dTDP-glucose <=> dTDP-4-oxo-6-deoxy-D-glucose + H2O (R06513, EC 4.2.1.46). Catalysed by dTDP-glucose 4,6-dehydratase: rmlB (LG36_0176).
3. dTDP-4-oxo-6-deoxy-D-glucose <=> dTDP-4-dehydro-beta-L-rhamnose (R06514, EC 5.1.3.13). Catalysed by dTDP-4-dehydrorhamnose 3,5-epimerase: rmlC (LG36_0173).
4. dTDP-4-dehydro-beta-L-rhamnose <=> dTDP-L-rhamnose. dTDP-L-rhamnose + NADP+ <=> dTDP-4-dehydro-beta-L-rhamnose + NADPH + H+ (R02777, EC 1.1.1.133). Catalysed by dTDP-4-dehydrorhamnose reductase: rmlD (LG36_0178).

## Glycogen biosynthesis, glucose-1P => glycogen/starch (module M00854, complete in this genome)
1. D-Glucose 1-phosphate <=> UDP-glucose. UTP + D-Glucose 1-phosphate <=> Diphosphate + UDP-glucose (R00289, EC 2.7.7.9). Catalysed by UTP--glucose-1-phosphate uridylyltransferase: hasC (LG36_1046).
2. UDP-glucose <=> Amylose. Reaction R00292. No gene is listed for this step.
3. From the substrate of step 1: D-Glucose 1-phosphate <=> ADP-glucose. ATP + D-Glucose 1-phosphate <=> Diphosphate + ADP-glucose (R00948, EC 2.7.7.27). Catalysed by glucose-1-phosphate adenylyltransferase: glgC (LG36_0681), glgD (LG36_0682).
4. ADP-glucose <=> Amylose. ADP-glucose + Amylose <=> ADP + Amylose (R02421, EC 2.4.1.21). Catalysed by starch synthase: glgA (LG36_0683).
5. Amylose <=> Starch (R02110, EC 2.4.1.18). Catalysed by 1,4-alpha-glucan branching enzyme: glgB (LG36_0112).

## Thiamine salvage pathway, HMP/HET => TMP (module M00899, complete in this genome)
1. 5-(2-Hydroxyethyl)-4-methylthiazole <=> 4-Methyl-5-(2-phosphooxyethyl)thiazole. ATP + 5-(2-Hydroxyethyl)-4-methylthiazole <=> ADP + 4-Methyl-5-(2-phosphooxyethyl)thiazole (R04448, EC 2.7.1.50). Catalysed by hydroxyethylthiazole kinase: thiM (LG36_1137).
2. New starting compound: 4-Amino-5-hydroxymethyl-2-methylpyrimidine <=> 4-Amino-2-methyl-5-(phosphooxymethyl)pyrimidine. ATP + 4-Amino-5-hydroxymethyl-2-methylpyrimidine <=> ADP + 4-Amino-2-methyl-5-(phosphooxymethyl)pyrimidine (R03471, EC 2.7.1.49). Catalysed by hydroxymethylpyrimidine/phosphomethylpyrimidine kinase: thiD1 (LG36_1138).
3. 4-Amino-2-methyl-5-(phosphooxymethyl)pyrimidine <=> 4-Amino-5-hydroxymethyl-2-methylpyrimidine diphosphate. ATP + 4-Amino-2-methyl-5-(phosphooxymethyl)pyrimidine <=> ADP + 4-Amino-5-hydroxymethyl-2-methylpyrimidine diphosphate (R04509, EC 2.7.4.7). Catalysed by hydroxymethylpyrimidine/phosphomethylpyrimidine kinase: thiD1.
4. 4-Amino-5-hydroxymethyl-2-methylpyrimidine diphosphate + 4-Methyl-5-(2-phosphooxyethyl)thiazole <=> Thiamin monophosphate. 4-Amino-5-hydroxymethyl-2-methylpyrimidine diphosphate + 4-Methyl-5-(2-phosphooxyethyl)thiazole <=> Diphosphate + Thiamin monophosphate (R03223, EC 2.5.1.3). Catalysed by thiamine-phosphate pyrophosphorylase: thiE (LG36_1139).

## Serine biosynthesis, glycerate-3P => serine (module M00020, complete in this genome)
1. 3-Phospho-D-glycerate <=> 3-Phosphonooxypyruvate. 3-Phospho-D-glycerate + NAD+ <=> 3-Phosphonooxypyruvate + NADH + H+ (R01513, EC 1.1.1.95). Catalysed by D-3-phosphoglycerate dehydrogenase / 2-oxoglutarate reductase: serA (LG36_0568).
2. 3-Phosphonooxypyruvate <=> O-Phospho-L-serine. O-Phospho-L-serine + 2-Oxoglutarate <=> 3-Phosphonooxypyruvate + L-Glutamate (R04173, EC 2.6.1.52). Catalysed by phosphoserine aminotransferase: serC (LG36_0567).
3. O-Phospho-L-serine <=> L-Serine. O-Phospho-L-serine + H2O <=> L-Serine + Orthophosphate (R00582, EC 3.1.3.3). Catalysed by phosphoserine phosphatase: serB (LG36_0569).

## C10-C20 isoprenoid biosynthesis, bacteria (module M00364, complete in this genome)
1. Dimethylallyl diphosphate + Isopentenyl diphosphate <=> Geranyl diphosphate. Dimethylallyl diphosphate + Isopentenyl diphosphate <=> Diphosphate + Geranyl diphosphate (R01658, EC 2.5.1.1). Catalysed by geranylgeranyl diphosphate synthase, type II: ispA (LG36_1481).
2. Geranyl diphosphate + Isopentenyl diphosphate <=> trans,trans-Farnesyl diphosphate. Geranyl diphosphate + Isopentenyl diphosphate <=> Diphosphate + trans,trans-Farnesyl diphosphate (R02003, EC 2.5.1.10). Catalysed by geranylgeranyl diphosphate synthase, type II: ispA.
3. trans,trans-Farnesyl diphosphate + Isopentenyl diphosphate <=> Geranylgeranyl diphosphate. trans,trans-Farnesyl diphosphate + Isopentenyl diphosphate <=> Diphosphate + Geranylgeranyl diphosphate (R02061, EC 2.5.1.29). Catalysed by geranylgeranyl diphosphate synthase, type II: ispA.

## Proline biosynthesis, glutamate => proline (module M00015, complete in this genome)
1. L-Glutamate <=> L-Glutamyl 5-phosphate. ATP + L-Glutamate <=> ADP + L-Glutamyl 5-phosphate (R00239, EC 2.7.2.11). Catalysed by glutamate 5-kinase: proB (LG36_1558).
2. L-Glutamyl 5-phosphate <=> L-Glutamate 5-semialdehyde. L-Glutamate 5-semialdehyde + Orthophosphate + NADP+ <=> L-Glutamyl 5-phosphate + NADPH + H+ (R03313, EC 1.2.1.41). Catalysed by glutamate-5-semialdehyde dehydrogenase: proA (LG36_1557).
3. L-Glutamate 5-semialdehyde <=> (S)-1-Pyrroline-5-carboxylate. L-Glutamate 5-semialdehyde <=> (S)-1-Pyrroline-5-carboxylate + H2O (R03314). Non-enzymatic.
4. (S)-1-Pyrroline-5-carboxylate <=> L-Proline. L-Proline + NADP+ <=> (S)-1-Pyrroline-5-carboxylate + NADPH + H+ (R01251, EC 1.5.1.2). Catalysed by pyrroline-5-carboxylate reductase: LG36_1513, proC (LG36_1839).

## Arginine biosynthesis, ornithine => arginine (module M00844, complete in this genome)
1. Carbamoyl phosphate + L-Ornithine <=> L-Citrulline. Carbamoyl phosphate + L-Ornithine <=> Orthophosphate + L-Citrulline (R01398, EC 2.1.3.3). Catalysed by ornithine carbamoyltransferase: argF (LG36_0787), arcB (LG36_1988).
2. L-Citrulline + L-Aspartate <=> N-(L-Arginino)succinate. ATP + L-Citrulline + L-Aspartate <=> AMP + Diphosphate + N-(L-Arginino)succinate (R01954, EC 6.3.4.5). Catalysed by argininosuccinate synthase: argG (LG36_0092).
3. N-(L-Arginino)succinate <=> L-Arginine + Fumarate. N-(L-Arginino)succinate <=> Fumarate + L-Arginine (R01086, EC 4.3.2.1). Catalysed by argininosuccinate lyase: argH (LG36_0093).

## Cysteine biosynthesis, serine => cysteine (module M00021, complete in this genome)
1. L-Serine <=> O-Acetyl-L-serine. L-Serine + Acetyl-CoA <=> O-Acetyl-L-serine + CoA (R00586, EC 2.3.1.30). Catalysed by serine O-acetyltransferase: cysE (LG36_1809).
2. O-Acetyl-L-serine + Hydrogen sulfide <=> L-Cysteine. O-Acetyl-L-serine + Hydrogen sulfide <=> L-Cysteine + Acetate (R00897, EC 2.5.1.47). Catalysed by cysteine synthase: cysM (LG36_0465), cysK (LG36_0768).

## Phosphate acetyltransferase-acetate kinase pathway, acetyl-CoA => acetate (module M00579, complete in this genome)
1. Acetyl-CoA <=> Acetyl phosphate. Acetyl-CoA + Orthophosphate <=> CoA + Acetyl phosphate (R00230, EC 2.3.1.8). Catalysed by phosphate acetyltransferase: eutD (LG36_1611).
2. Acetyl phosphate <=> Acetate. ATP + Acetate <=> ADP + Acetyl phosphate (R00315, EC 2.7.2.1). Catalysed by acetate kinase: ackA1 (LG36_1965), ackA2 (LG36_1966).

## Pentose phosphate pathway (Pentose phosphate cycle) (module M00004, partly present)
1. beta-D-Glucose 6-phosphate <=> D-Glucono-1,5-lactone 6-phosphate. Reaction R02736 (zwf), as in step 1 of module M00006. Alternatively: Reaction R10907 (zwf), as in step 1 of module M00006.
2. D-Glucono-1,5-lactone 6-phosphate <=> 6-Phospho-D-gluconate. Reaction R02035 (ywcC), as in step 2 of module M00006.
3. 6-Phospho-D-gluconate <=> D-Ribulose 5-phosphate. Reaction R01528 (gnd, gntZ), as in step 3 of module M00006. Alternatively: Reaction R10221 (gnd, gntZ), as in step 3 of module M00006.
4. D-Ribulose 5-phosphate <=> D-Xylulose 5-phosphate (R01529, EC 5.1.3.1). Catalysed by ribulose-phosphate 3-epimerase: rpe (LG36_1881).
5. From the product of step 3: D-Ribulose 5-phosphate <=> D-Ribose 5-phosphate. D-Ribose 5-phosphate <=> D-Ribulose 5-phosphate (R01056, EC 5.3.1.6). Catalysed by ribose 5-phosphate isomerase A: LG36_0650, rpiA (LG36_2170).
6. D-Ribose 5-phosphate + D-Xylulose 5-phosphate <=> Sedoheptulose 7-phosphate + D-Glyceraldehyde 3-phosphate. Sedoheptulose 7-phosphate + D-Glyceraldehyde 3-phosphate <=> D-Ribose 5-phosphate + D-Xylulose 5-phosphate (R01641, EC 2.2.1.1). Catalysed by transketolase: LG36_1574.
7. Sedoheptulose 7-phosphate + D-Glyceraldehyde 3-phosphate <=> D-Erythrose 4-phosphate + D-Fructose 6-phosphate. Reaction R08575. No gene is listed for this step.
8. D-Erythrose 4-phosphate + D-Xylulose 5-phosphate <=> D-Fructose 6-phosphate + D-Glyceraldehyde 3-phosphate. D-Fructose 6-phosphate + D-Glyceraldehyde 3-phosphate <=> D-Erythrose 4-phosphate + D-Xylulose 5-phosphate (R01067, EC 2.2.1.1). Catalysed by transketolase: LG36_1574.
9. D-Fructose 6-phosphate <=> alpha-D-Glucose 6-phosphate. Reaction R13199 (pgi), as in step 2 of module M00001.
10. alpha-D-Glucose 6-phosphate <=> beta-D-Glucose 6-phosphate (R02739, EC 5.3.1.9). Catalysed by glucose-6-phosphate isomerase: pgi.

## Reductive pentose phosphate cycle (Calvin cycle) (module M00165, partly present)
1. CO2 + D-Ribulose 1,5-bisphosphate <=> 3-Phospho-D-glycerate. Reaction R00024. No gene is listed for this step.
2. 3-Phospho-D-glycerate <=> 3-Phospho-D-glyceroyl phosphate. Reaction R01512 (pgk), as in step 7 of module M00001.
3. 3-Phospho-D-glyceroyl phosphate <=> D-Glyceraldehyde 3-phosphate. Reaction R01061 (gapA, gapB), as in step 6 of module M00001.
4. D-Glyceraldehyde 3-phosphate <=> Glycerone phosphate. Reaction R01015 (tpiA), as in step 5 of module M00001.
5. D-Glyceraldehyde 3-phosphate + Glycerone phosphate <=> D-Fructose 1,6-bisphosphate. Reaction R01068 (LG36_0662, fbaA), as in step 4 of module M00001.
6. D-Fructose 1,6-bisphosphate <=> D-Fructose 6-phosphate. D-Fructose 1,6-bisphosphate + H2O <=> D-Fructose 6-phosphate + Orthophosphate (R00762, EC 3.1.3.11). Catalysed by fructose-1,6-bisphosphatase III: fbp (LG36_0238).
7. D-Fructose 6-phosphate + D-Glyceraldehyde 3-phosphate <=> D-Erythrose 4-phosphate + D-Xylulose 5-phosphate. Reaction R01067 (LG36_1574), as in step 8 of module M00004.
8. D-Erythrose 4-phosphate + Glycerone phosphate <=> Sedoheptulose 1,7-bisphosphate. Sedoheptulose 1,7-bisphosphate <=> Glycerone phosphate + D-Erythrose 4-phosphate (R01829, EC 4.1.2.13). Catalysed by fructose-bisphosphate aldolase, class II: LG36_0662, fbaA.
9. From the product of step 7: D-Erythrose 4-phosphate + D-Fructose 6-phosphate <=> Sedoheptulose 7-phosphate + D-Glyceraldehyde 3-phosphate. Reaction R08575. No gene is listed for this step.
10. From the product of step 8: Sedoheptulose 1,7-bisphosphate <=> Sedoheptulose 7-phosphate. Reaction R01845. No gene is listed for this step.
11. Sedoheptulose 7-phosphate + D-Glyceraldehyde 3-phosphate <=> D-Ribose 5-phosphate + D-Xylulose 5-phosphate. Reaction R01641 (LG36_1574), as in step 6 of module M00004.
12. D-Ribose 5-phosphate <=> D-Ribulose 5-phosphate. Reaction R01056 (LG36_0650, rpiA), as in step 5 of module M00004.
13. From the product of step 11: D-Xylulose 5-phosphate <=> D-Ribulose 5-phosphate. Reaction R01529 (rpe), as in step 4 of module M00004.
14. D-Ribulose 5-phosphate <=> D-Ribulose 1,5-bisphosphate. Reaction R01523. No gene is listed for this step.

## Lysine biosynthesis, acetyl-DAP pathway, aspartate => lysine (module M00525, partly present)
1. L-Aspartate <=> 4-Phospho-L-aspartate. Reaction R00480 (thrA), as in step 1 of module M00017.
2. 4-Phospho-L-aspartate <=> L-Aspartate 4-semialdehyde. Reaction R02291 (LG36_1571), as in step 2 of module M00017.
3. L-Aspartate 4-semialdehyde <=> (2S,4S)-4-Hydroxy-2,3,4,5-tetrahydrodipicolinate. L-Aspartate 4-semialdehyde + Pyruvate <=> (2S,4S)-4-Hydroxy-2,3,4,5-tetrahydrodipicolinate + H2O (R10147, EC 4.3.3.7). Catalysed by 4-hydroxy-tetrahydrodipicolinate synthase: dapA (LG36_1569).
4. (2S,4S)-4-Hydroxy-2,3,4,5-tetrahydrodipicolinate <=> 2,3,4,5-Tetrahydrodipicolinate. 2,3,4,5-Tetrahydrodipicolinate + NAD+ + H2O <=> (2S,4S)-4-Hydroxy-2,3,4,5-tetrahydrodipicolinate + NADH + H+ (R04198, EC 1.17.1.8). Catalysed by 4-hydroxy-tetrahydrodipicolinate reductase: dapB (LG36_1508). Alternatively: 2,3,4,5-Tetrahydrodipicolinate + NADP+ + H2O <=> (2S,4S)-4-Hydroxy-2,3,4,5-tetrahydrodipicolinate + NADPH + H+ (R04199, EC 1.17.1.8). Catalysed by 4-hydroxy-tetrahydrodipicolinate reductase: dapB.
5. 2,3,4,5-Tetrahydrodipicolinate <=> N-Acetyl-L-2-amino-6-oxopimelate. Reaction R04364. No gene is listed for this step.
6. N-Acetyl-L-2-amino-6-oxopimelate <=> N6-Acetyl-LL-2,6-diaminoheptanedioate. N6-Acetyl-LL-2,6-diaminoheptanedioate + 2-Oxoglutarate <=> N-Acetyl-L-2-amino-6-oxopimelate + L-Glutamate (R04467, EC 2.6.1.-). Catalysed by aminotransferase: araT (LG36_0029).
7. N6-Acetyl-LL-2,6-diaminoheptanedioate <=> LL-2,6-Diaminoheptanedioate. N6-Acetyl-LL-2,6-diaminoheptanedioate + H2O <=> Acetate + LL-2,6-Diaminoheptanedioate (R02733, EC 3.5.1.47). Catalysed by N-acetyldiaminopimelate deacetylase: yciA (LG36_0263).
8. LL-2,6-Diaminoheptanedioate <=> meso-2,6-Diaminoheptanedioate. Reaction R02735. No gene is listed for this step.
9. meso-2,6-Diaminoheptanedioate <=> L-Lysine. meso-2,6-Diaminoheptanedioate <=> L-Lysine + CO2 (R00451, EC 4.1.1.20). Catalysed by diaminopimelate decarboxylase: lysA (LG36_1117).

## Lysine biosynthesis, succinyl-DAP pathway, aspartate => lysine (module M00016, partly present)
1. L-Aspartate <=> 4-Phospho-L-aspartate. Reaction R00480 (thrA), as in step 1 of module M00017.
2. 4-Phospho-L-aspartate <=> L-Aspartate 4-semialdehyde. Reaction R02291 (LG36_1571), as in step 2 of module M00017.
3. L-Aspartate 4-semialdehyde <=> (2S,4S)-4-Hydroxy-2,3,4,5-tetrahydrodipicolinate. Reaction R10147 (dapA), as in step 3 of module M00525.
4. (2S,4S)-4-Hydroxy-2,3,4,5-tetrahydrodipicolinate <=> 2,3,4,5-Tetrahydrodipicolinate. Reaction R04198 (dapB), as in step 4 of module M00525. Alternatively: Reaction R04199 (dapB), as in step 4 of module M00525.
